lane122s000605_bin.3.p (franciscozorrilla/soil_auxo): Membrane bioenergetics
Organism: an organism or community that the file does not name
5 reactions and 6 genes.
The model file names no subsystems; reactions are grouped by the subsystem or pathway that their identifiers have in BiGG, VMH, KEGG or MetaCyc, so a group may be only a fragment of its pathway.

1. FMN reductase  NADPH dependent (FMNRy)
   FMN C17H19N4O9P + H+ + NADPH -> Flavin mononucleotide reduced C17H21N4O9P + NADP+  (cytosol)
   MetaNetX MNXR99608

2. Menaquinol oxidase  71 protons (CYTB_B2)
   2 H+ [cytosol] + Menaquinol 7 [cytosol] + 0.5 O2 [cytosol] -> H2O [cytosol] + 2 H+ [extracellular space] + Menaquinone 7 [cytosol]
   Genes: NODE_876_length_2472_cov_1_516910_1
   MetaNetX MNXR97037

3. NADH dehydrogenase  Menaquinone 7  no proton (NADH4)
   H+ + Menaquinone 7 + NADH -> Menaquinol 7 + NAD+  (cytosol)
   Genes: NODE_1315_length_1916_cov_2_203371_2 or NODE_783_length_2688_cov_1_595940_3
   Rhea 35559, 35560; MetaNetX MNXR101871

4. Menauinol oxidase  72 protons (CYTB_B3)
   4 H+ [cytosol] + Menaquinol 7 [cytosol] + 0.5 O2 [cytosol] -> H2O [cytosol] + 4 H+ [extracellular space] + Menaquinone 7 [cytosol]
   Genes: NODE_596_length_3217_cov_2_202866_1
   MetaNetX MNXR97038

5. Nitrate reductase (NTR3B)
   2 H+ [cytosol] + Menaquinol 7 [cytosol] + Nitrate [cytosol] -> H2O [cytosol] + 2 H+ [extracellular space] + Menaquinone 7 [cytosol] + Nitrite [cytosol]
   Genes: NODE_107_length_6344_cov_2_055689_1 and NODE_1444_length_1793_cov_1_127040_1
   MetaNetX MNXR102059